One subsystem of AGORA2 Enterococcus faecium UAA715, a genome-scale metabolic model of Enterococcus faecium UAA715, version 2.01: 12 reactions and 13 genes.

- N-acetyl-D-glucosamine + ATP -> N-acetyl-D-glucosamine 6-phosphate(2-) + ADP + H+ in the cytosol. N-Acetylglucosamine Kinase (EC 2.7.1.59), no gene assigned.
- N-acetyl-D-glucosamine 6-phosphate(2-) + H2O -> Acetate + D-Glucosamine 6-phosphate in the cytosol. N-Acetylglucosamine-6-Phosphate Deacetylase (EC 3.5.1.25), encoded by SIY_RS08010.
- D-Glucosamine 6-phosphate + H2O -> D-Fructose 6-phosphate + Ammonium in the cytosol. Glucosamine-6-Phosphate Deaminase (EC 3.5.99.6), encoded by SIY_RS11455.
- D-Fructose 6-phosphate + L-glutamine -> D-Glucosamine 6-phosphate + L-glutamate in the cytosol. Glutamine-Fructose-6-Phosphate Transaminase (EC 2.6.1.16), encoded by 1157454.3.2152.peg.
- N-acetyl-D-mannosamine 6-phosphate(2-) <-> N-acetyl-D-glucosamine 6-phosphate(2-) in the cytosol. N-acetylmannosamine 6-phosphate epimerase (EC 5.1.3.9), encoded by SIY_RS17080 or SIY_RS05745.
- N-Acetyl-D-glucosamine 1-phosphate + H+ + UTP -> Diphosphate + UDP-N-acetyl-alpha-D-glucosamine(2-) in the cytosol. UDP-N-Acetylglucosamine Diphosphorylase (EC 2.7.7.23), encoded by 1157454.3.989_5_4.peg.
- UDP-N-acetyl-alpha-D-glucosamine(2-) <-> UDP-N-acetyl-D-mannosamine in the cytosol. UDP-N-acetylglucosamine 2-epimerase (EC 5.1.3.14), encoded by SIY_RS15020.
- UDP-N-acetyl-D-mannosamine + Undecaprenyl diphospho N-acetyl-glucosamine <-> N-Acetyl-beta-D-mannosaminyl-1,4-N-acetyl-D- glucosaminyldiphosphoundecaprenol + H+ + UDP in the cytosol. beta-1,4-N-acetylmannosaminyltransferase (EC 2.4.1.187), no gene assigned.
- H2O + UDP-N-acetyl-alpha-D-glucosamine(2-) <-> N-acetyl-D-mannosamine + H+ + UDP in the cytosol. UDP-N-acetyl-D-glucosamine 2-epimerase (Hydrolysis) (EC 3.2.1.183, 5.1.3.14, 5.1.3.7), encoded by SIY_RS15020.
- N-acetyl-D-mannosamine + ATP -> N-acetyl-D-mannosamine 6-phosphate(2-) + ADP + H+ in the cytosol. N-Acetyl-D-Mannosamine Kinase (EC 2.7.1.60), encoded by SIY_RS14640.
- UDP-N-acetyl-alpha-D-glucosamine(2-) <-> UDP-N-acetyl-D-galactosamine(2-) in the cytosol. UDP-N-Acetylglucosamine 4-Epimerase (EC 5.1.3.7), encoded by SIY_RS10505 or SIY_RS12250 or SIY_RS15000.
- Phosphoenolpyruvate + UDP-N-acetyl-alpha-D-glucosamine(2-) <-> phosphate + UDP-N-acetyl-3-O-(1-carboxyvinyl)-D-glucosamine in the cytosol. UDP-N-acetylglucosamine 1-carboxyvinyltransferase (EC 2.5.1.7), encoded by SIY_RS12890 or SIY_RS14620.

Genes: SIY_RS08010, SIY_RS17080, SIY_RS05745, SIY_RS14640, SIY_RS11455, 1157454.3.2152.peg, SIY_RS15020, SIY_RS10505, SIY_RS12250, SIY_RS15000, SIY_RS12890, SIY_RS14620, 1157454.3.989_5_4.peg

Subsystem: Aminosugar metabolism